# Thiamine metabolism - Mannheimia haemolytica D153
KEGG pathway mhae00730
Organism: Mannheimia haemolytica D153 (Prokaryotes > Bacteria > other Gammaproteobacteria > Mannheimia)
Genes are placed on KEGG's reference pathway by orthology. The organism may not use every step.
Class: Metabolism > Metabolism of cofactors and vitamins

Thiamine salvage pathway, HMP/HET => TMP (module M00899, complete in this genome):
Step 1: 5-(2-Hydroxyethyl)-4-methylthiazole => 4-Methyl-5-(2-phosphooxyethyl)thiazole. ATP + 5-(2-Hydroxyethyl)-4-methylthiazole <=> ADP + 4-Methyl-5-(2-phosphooxyethyl)thiazole (R04448, EC 2.7.1.50). Catalysed by hydroxyethylthiazole kinase: F382_10650.
Step 2: New starting compound: 4-Amino-5-hydroxymethyl-2-methylpyrimidine => 4-Amino-2-methyl-5-(phosphooxymethyl)pyrimidine. ATP + 4-Amino-5-hydroxymethyl-2-methylpyrimidine <=> ADP + 4-Amino-2-methyl-5-(phosphooxymethyl)pyrimidine (R03471, EC 2.7.1.49). Catalysed by hydroxymethylpyrimidine kinase / phosphomethylpyrimidine kinase / thiamine-phosphate diphosphorylase: F382_10640.
Step 3: 4-Amino-2-methyl-5-(phosphooxymethyl)pyrimidine => 4-Amino-5-hydroxymethyl-2-methylpyrimidine diphosphate. ATP + 4-Amino-2-methyl-5-(phosphooxymethyl)pyrimidine <=> ADP + 4-Amino-5-hydroxymethyl-2-methylpyrimidine diphosphate (R04509, EC 2.7.4.7). Catalysed by hydroxymethylpyrimidine kinase / phosphomethylpyrimidine kinase / thiamine-phosphate diphosphorylase: F382_10640.
Step 4: 4-Amino-5-hydroxymethyl-2-methylpyrimidine diphosphate + 4-Methyl-5-(2-phosphooxyethyl)thiazole => Thiamin monophosphate. 4-Amino-5-hydroxymethyl-2-methylpyrimidine diphosphate + 4-Methyl-5-(2-phosphooxyethyl)thiazole <=> Diphosphate + Thiamin monophosphate (R03223, EC 2.5.1.3). Catalysed by hydroxymethylpyrimidine kinase / phosphomethylpyrimidine kinase / thiamine-phosphate diphosphorylase: F382_10640.

Further reactions:
  Adenylyl-[sulfur-carrier protein] => Thiocarboxy-[sulfur-carrier protein]. [Enzyme]-S-sulfanylcysteine + Adenylyl-[sulfur-carrier protein] + Reduced acceptor <=> AMP + Thiocarboxy-[sulfur-carrier protein] + [Enzyme]-cysteine + Acceptor (R07461, EC 2.8.1.4). Catalysed by tRNA uracil 4-sulfurtransferase: F382_03490.
  4-Amino-5-hydroxymethyl-2-methylpyrimidine diphosphate + 2-(2-Carboxy-4-methylthiazol-5-yl)ethyl phosphate => Thiamin monophosphate. 4-Amino-5-hydroxymethyl-2-methylpyrimidine diphosphate + 2-(2-Carboxy-4-methylthiazol-5-yl)ethyl phosphate <=> Thiamin monophosphate + Diphosphate + CO2 (R10712, EC 2.5.1.3). Catalysed by hydroxymethylpyrimidine kinase / phosphomethylpyrimidine kinase / thiamine-phosphate diphosphorylase: F382_10640.
  Thiamin monophosphate => Thiamin diphosphate. ATP + Thiamin monophosphate <=> ADP + Thiamin diphosphate (R00617, EC 2.7.4.16). Catalysed by thiamine-monophosphate kinase: F382_04360.
  Thiamin monophosphate => Thiamine. Thiamin monophosphate + H2O <=> Thiamine + Orthophosphate (R02135, EC 3.1.3.100). Catalysed by ribosome biogenesis GTPase / thiamine phosphate phosphatase: F382_05285.
  Thiamin diphosphate => Thiamin monophosphate. Thiamin diphosphate + H2O <=> Thiamin monophosphate + Orthophosphate (R00615, EC 3.6.1.-). Catalysed by ribosome biogenesis GTPase / thiamine phosphate phosphatase: F382_05285.
  Thiamin diphosphate => Thiamin triphosphate. Thiamin diphosphate + ADP <=> Thiamin triphosphate + AMP (R11319, EC 2.7.4.3). Catalysed by adenylate kinase: adk (F382_11130).
  D-Glyceraldehyde 3-phosphate + Pyruvate => 1-Deoxy-D-xylulose 5-phosphate. Pyruvate + D-Glyceraldehyde 3-phosphate <=> 1-Deoxy-D-xylulose 5-phosphate + CO2 (R05636, EC 2.2.1.7). Catalysed by 1-deoxy-D-xylulose-5-phosphate synthase: F382_04905.
  [Enzyme]-cysteine + L-Cysteine => [Enzyme]-S-sulfanylcysteine. [Enzyme]-cysteine + L-Cysteine <=> [Enzyme]-S-sulfanylcysteine + L-Alanine (R07460, EC 2.8.1.7). Catalysed by cysteine desulfurase: F382_12840.

Modules complete in this genome:
  Thiamine salvage pathway, HMP/HET => TMP (M00899)
